One subsystem of workspaceSIIIKEstillAddingMetsAndMBs12thSep (franciscozorrilla/Chalmers-iGEM2018), a genome-scale metabolic model of an organism or community that the file does not name: 7 reactions and 10 genes.

reaction | equation | compartment | EC | gene rule | PMID
GPI-anchor assembly, step 2 | 6-(N-acetyl-alpha-D-glucosaminyl)-1-phosphatidyl-1D-myo-inositol + H2O <-> 6-(alpha-D-glucosaminyl)-1-phosphatidyl-1D-myo-inositol + acetate + H+ | system | 3.5.1.89 | KQC42027.1 | -
acylation of GPI inositol at 2 position, GPI-anchor assembly, step 3 | 6-(alpha-D-glucosaminyl)-1-phosphatidyl-1D-myo-inositol + palmitoyl-CoA <-> 6-(alpha-D-glucosaminyl)-O-acyl-1-phosphatidyl-1D-myo-inositol + CoA | system | 2.3.-.- | KQC43052.1 | -
GPI-anchor assembly, step 5 | 6-(alpha-D-glucosaminyl)-O-acyl-1-phosphatidyl-1D-myo-inositol + dolichyl D-mannosyl phosphate <-> 6-O-[alpha-D-mannosyl-(1->4)-alpha-D-glucosaminyl]-O-acyl-1-phosphatidyl-1D-myo-inositol + dolichyl phosphate | system | 2.4.1.- | KQC45309.1 and KQC42961.1 | -
GPI-anchor assembly, step 6 | 6-O-[alpha-D-mannosyl-(1->4)-alpha-D-glucosaminyl]-O-acyl-1-phosphatidyl-1D-myo-inositol + phosphatidylethanolamine backbone <-> 6-O-{2-O-[(2-aminoethyl)phosphoryl]-alpha-D-mannosyl-(1->4)-alpha-D-glucosaminyl}-O-acyl-1-phosphatidyl-1D-myo-inositol | system | 2.-.-.- | KQC42775.1 | -
GPI-anchor assembly, step 7 | 6-O-{2-O-[(2-aminoethyl)phosphoryl]-alpha-D-mannosyl-(1->4)-alpha-D-glucosaminyl}-O-acyl-1-phosphatidyl-1D-myo-inositol + dolichyl D-mannosyl phosphate <-> 6-O-{alpha-D-mannosyl-(1->6)-2-O-[(2-aminoethyl)phosphoryl]-alpha-D-mannosyl-(1->4)-alpha-D-glucosaminyl}-O-acyl-1-phosphatidyl-1D-myo-inositol + dolichyl phosphate | system | 2.4.1.- | KQC45423.1 | -
GPI-anchor assembly, step 8 | 6-O-{alpha-D-mannosyl-(1->6)-2-O-[(2-aminoethyl)phosphoryl]-alpha-D-mannosyl-(1->4)-alpha-D-glucosaminyl}-O-acyl-1-phosphatidyl-1D-myo-inositol + dolichyl D-mannosyl phosphate <-> 6-O-{alpha-D-mannosyl-(1->2)-alpha-D-mannosyl-(1->6)-2-O-[(2-aminoethyl)phosphoryl]-alpha-D-mannosyl-(1->4)-alpha-D-glucosaminyl}-O-acyl-1-phosphatidyl-1D-myo-inositol | system | 2.4.1.- | KQC44001.1 | -
GPI-anchor assembly, step 9 | 6-O-{alpha-D-mannosyl-(1->2)-alpha-D-mannosyl-(1->6)-2-O-[(2-aminoethyl)phosphoryl]-alpha-D-mannosyl-(1->4)-alpha-D-glucosaminyl}-O-acyl-1-phosphatidyl-1D-myo-inositol + phosphatidylethanolamine backbone <-> 6-[6-(2-aminoethylphosphoryl)-alpha-mannosyl-(1->6)-2-(2-aminoethylphosphoryl)-alpha-mannosyl-(1->6)-alpha-2-(2-aminoethylphosphoryl)mannosyl-(1->4)-alpha-glucosaminyl]-O-acyl-1-phosphatidyl-1D-myo-inositol + diglyceride backbone | system | 2.-.-.- | KQC42102.1 or KQC43026.1 or KQC44692.1 | -

Genes: KQC43052.1, KQC42027.1, KQC45309.1, KQC42961.1, KQC42775.1, KQC45423.1, KQC44001.1, KQC42102.1, KQC43026.1, KQC44692.1

Subsystem: Glycosylphosphatidylinositol (GPI)-anchor biosynthesis